Vibrio_parahaemolyticus_RIMD_2210633_SEED_model (yw595/SEED): Coenzyme A Biosynthesis
Organism: Vibrio parahaemolyticus RIMD 2210633
9 reactions and 8 genes.

reaction | equation | compartment | EC | gene rule | PMID
rxn00912: 5,10-Methylenetetrahydrofolate:3-methyl-2-oxobutanoate | H2O + 3-Methyl-2-oxobutanoate + 5-10-Methylenetetrahydrofolate <=> Tetrahydrofolate + 2-Dehydropantoate | cytosol | 2.1.2.11 | peg.2506 | -
rxn01790: (R)-Pantoate:NADP+ 2-oxidoreductase | NADP + Pantoate <=> NADPH + H+ + 2-Dehydropantoate | cytosol | 1.1.1.169 | (peg.2363) or (peg.35) | -
rxn01791: (R)-Pantoate:beta-alanine ligase (AMP-forming) | ATP + beta-Alanine + Pantoate => PPi + AMP + PAN | cytosol | 6.3.2.1 | peg.2507 | -
rxn12510: ATP:pantothenate 4'-phosphotransferase | ATP + PAN <=> ADP + 4-phosphopantothenate | cytosol | 2.7.1.33 | peg.4849 | -
rxn09177: phosphopantothenate-cysteine ligase | CTP + L-Cysteine + 4-phosphopantothenate => PPi + CMP + (R)-4'-Phosphopantothenoyl-L-cysteine | cytosol | 6.3.2.5 | peg.181 | -
rxn02341: N-[(R)-4'-Phosphopantothenoyl]-L-cysteine carboxy-lyase | H+ + (R)-4'-Phosphopantothenoyl-L-cysteine => CO2 + Phosphopantetheine | cytosol | 4.1.1.36 | peg.181 | -
rxn02175: ATP:pantetheine-4'-phosphate adenylyltransferase | ATP + Phosphopantetheine <=> PPi + Dephospho-CoA | cytosol | 2.7.7.3 | peg.190 | -
rxn00100: ATP:dephospho-CoA 3'-phosphotransferase | ATP + Dephospho-CoA => ADP + CoA | cytosol | 2.7.1.24 | peg.2527 | -
rxn12512: (R)-4'-Phosphopantothenate:L-cysteine ligase | ATP + L-Cysteine + 4-phosphopantothenate => PPi + AMP + (R)-4'-Phosphopantothenoyl-L-cysteine | cytosol | 6.3.2.5 | peg.181 | -

Genes: peg.2506, peg.2527, peg.181, peg.2507, peg.4849, peg.190, peg.2363, peg.35